One subsystem of E_rectale_ATCC33656 (cumbof/muODE), a genome-scale metabolic model of an organism or community that the file does not name: 44 reactions and 1 gene.

reaction | equation | compartment | EC | gene rule | PMID
(3R)-3-Hydroxybutanoyl-[acyl-carrier-protein] hydro-lyase | (R)-3-Hydroxybutanoyl-[acyl-carrier protein] => H2O + But-2-enoyl-[acyl-carrier protein] | cytosol | 4.2.1.59 | - | -
3-hydroxyacyl-[acyl-carrier-protein] dehydratase (n-C4:0) | (R)-3-Hydroxyacyl-[acyl-carrier protein] <=> H2O + But-2-enoyl-[acyl-carrier protein] | cytosol | 4.2.1.59 | - | -
(3R)-3-Hydroxybutanoyl-[acyl-carrier-protein] hydro-lyase | D-3-Hydroxyhexanoyl-[acp] <=> H2O + (2E)-Hexenoyl-[acp] | cytosol | 2.3.1.85, 2.3.1.86 | NC_012781_1_2787 | -
(3R)-3-Hydroxypalmitoyl-[acyl-carrier-protein] hydro-lyase | R-3-hydroxypalmitoyl-acyl-carrierprotein- <=> H2O + (2E)-Hexadecenoyl-[acp] | cytosol | 2.3.1.85, 2.3.1.86 | NC_012781_1_2787 | -
(3R)-3-Hydroxybutanoyl-[acyl-carrier-protein] hydro-lyase | (R)-3-Hydroxyoctanoyl-[acyl-carrier protein] => H2O + (2E)-Octenoyl-[acp] | cytosol | 2.3.1.85, 2.3.1.86 | NC_012781_1_2787 | -
(3R)-3-Hydroxypalmitoyl-[acyl-carrier-protein] hydro-lyase | HMA <=> H2O + (2E)-Tetradecenoyl-[acp] | cytosol | 2.3.1.85, 2.3.1.86 | NC_012781_1_2787 | -
(3R)-3-Hydroxypalmitoyl-[acyl-carrier-protein]:NADP+ oxidoreductase | NADP + R-3-hydroxypalmitoyl-acyl-carrierprotein- <=> H+ + NADPH + 3-oxohexadecanoyl-acp | cytosol | 1.1.1.100 | NC_012781_1_2787 | -
(3R)-3-Hydroxyhexanoyl-[acyl-carrier-protein]:NADP+ oxidoreductase | NADP + D-3-Hydroxyhexanoyl-[acp] <=> H+ + NADPH + 3-Oxohexanoyl-[acp] | cytosol | 1.1.1.100 | NC_012781_1_2787 | -
(3R)-3-Hydroxydecanoyl-[acyl-carrier-protein]:NADP+ oxidoreductase | H+ + NADPH + 3-oxodecanoyl-acp => NADP + (R)-3-Hydroxydecanoyl-[acyl-carrier protein] | cytosol | 1.1.1.100 | NC_012781_1_2787 | -
(3R)-3-Hydroxybutanoyl-[acyl-carrier-protein] hydro-lyase | (R)-3-Hydroxydecanoyl-[acyl-carrier protein] <=> H2O + (2E)-Decenoyl-[acp] | cytosol | 2.3.1.85, 2.3.1.86 | NC_012781_1_2787 | -
(3R)-3-Hydroxybutanoyl-[acyl-carrier protein]:NADP+ oxidoreductase | NADP + (R)-3-Hydroxybutanoyl-[acyl-carrier protein] <=> H+ + NADPH + Acetoacetyl-ACP | cytosol | 1.1.1.100 | NC_012781_1_2787 | -
(3R)-3-Hydroxydodecanoyl-[acyl-carrier-protein]:NADP+ oxidoreductase | NADP + D-3-Hydroxydodecanoyl-[acp] <=> H+ + NADPH + 3-oxododecanoyl-acp | cytosol | 1.1.1.100 | NC_012781_1_2787 | -
(3R)-3-Hydroxyoctanoyl-[acyl-carrier-protein]:NADP+ oxidoreductase | NADP + (R)-3-Hydroxyoctanoyl-[acyl-carrier protein] <=> H+ + NADPH + 3-oxooctanoyl-acp | cytosol | 1.1.1.100 | NC_012781_1_2787 | -
(3R)-3-Hydroxytetradecanoyl-[acyl-carrier-protein]:NADP+ oxidoreductase | NADP + HMA <=> H+ + NADPH + 3-oxotetradecanoyl-acp | cytosol | 1.1.1.100 | NC_012781_1_2787 | -
4-methyl-3-oxo-hexanoyl-ACP:NADP+ oxidoreductase | H+ + NADPH + 4-methyl-3-oxo-hexanoyl-ACP <=> NADP + 4-methyl-3-hydroxy-hexanoyl-ACP | cytosol | 1.1.1.100 | NC_012781_1_2787 | -
6-methyl-3-oxo-octanoyl-ACP:NADP+ oxidoreductase | H+ + NADPH + 6-methyl-3-oxo-octanoyl-ACP <=> NADP + 6-methyl-3-hydroxy-octanoyl-ACP | cytosol | 1.1.1.100 | NC_012781_1_2787 | -
8-methyl-3-oxo-decanoyl-ACP:NADP+ oxidoreductase | H+ + NADPH + 8-methyl-3-oxo-decanoyl-ACP <=> NADP + 8-methyl-3-hydroxy-decanoyl-ACP | cytosol | 1.1.1.100 | NC_012781_1_2787 | -
10-methyl-3-oxo-dodecanoyl-ACP:NADP+ oxidoreductase | H+ + NADPH + 10-methyl-3-oxo-dodecanoyl-ACP <=> NADP + 10-methyl-3-hydroxy-dodecanoyl-ACP | cytosol | 1.1.1.100 | NC_012781_1_2787 | -
12-methyl-3-oxo-tetra-decanoyl-ACP:NADP+ oxidoreductase | H+ + NADPH + 12-methyl-3-oxo-tetra-decanoyl-ACP <=> NADP + 12-methyl-3-hydroxy-tetra-decanoyl-ACP | cytosol | 1.1.1.100 | NC_012781_1_2787 | -
14-methyl-3-oxo-hexa-decanoyl-ACP:NADP+ oxidoreductase | H+ + NADPH + 14-methyl-3-oxo-hexa-decanoyl-ACP <=> NADP + 14-methyl-3-hydroxy-hexa-decanoyl-ACP | cytosol | 1.1.1.100 | NC_012781_1_2787 | -
5-methyl-3-oxo-hexanoyl-ACP:NADP+ oxidoreductase | H+ + NADPH + 5-methyl-3-oxo-hexanoyl-ACP <=> NADP + 5-methyl-3-hydroxy-hexanoyl-ACP | cytosol | 1.1.1.100 | NC_012781_1_2787 | -
7-methyl-3-oxo-octanoyl-ACP:NADP+ oxidoreductase | H+ + NADPH + 7-methyl-3-oxo-octanoyl-ACP <=> NADP + 7-methyl-3-hydroxy-octanoyl-ACP | cytosol | 1.1.1.100 | NC_012781_1_2787 | -
9-methyl-3-oxo-decanoyl-ACP:NADP+ oxidoreductase | H+ + NADPH + 9-methyl-3-oxo-decanoyl-ACP <=> NADP + 9-methyl-3-hydroxy-decanoyl-ACP | cytosol | 1.1.1.100 | NC_012781_1_2787 | -
11-methyl-3-oxo-dodecanoyl-ACP:NADP+ oxidoreductase | H+ + NADPH + 11-methyl-3-oxo-dodecanoyl-ACP <=> NADP + 11-methyl-3-hydroxy-dodecanoyl-ACP | cytosol | 1.1.1.100 | NC_012781_1_2787 | -
13-methyl-3-oxo-tetra-decanoyl-ACP:NADP+ oxidoreductase | H+ + NADPH + 13-methyl-3-oxo-tetra-decanoyl-ACP <=> NADP + 13-methyl-3-hydroxy-tetra-decanoyl-ACP | cytosol | 1.1.1.100 | NC_012781_1_2787 | -
15-methyl-3-oxo-hexa-decanoyl-ACP:NADP+ oxidoreductase | H+ + NADPH + 15-methyl-3-oxo-hexa-decanoyl-ACP <=> NADP + 15-methyl-3-hydroxy-hexa-decanoyl-ACP | cytosol | 1.1.1.100 | NC_012781_1_2787 | -
4-methyl-3-oxo-pentanoyl-ACP:NADP+ oxidoreductase | H+ + NADPH + 4-methyl-3-oxo-pentanoyl-ACP <=> NADP + 4-methyl-3-hydroxy-pentanoyl-ACP | cytosol | 1.1.1.100 | NC_012781_1_2787 | -
6-methyl-3-oxo-heptanoyl-ACP:NADP+ oxidoreductase | H+ + NADPH + 6-methyl-3-oxo-heptanoyl-ACP <=> NADP + 6-methyl-3-hydroxy-heptanoyl-ACP | cytosol | 1.1.1.100 | NC_012781_1_2787 | -
8-methyl-3-oxo-nonanoyl-ACP:NADP+ oxidoreductase | H+ + NADPH + 8-methyl-3-oxo-nonanoyl-ACP <=> NADP + 8-methyl-3-hydroxy-nonanoyl-ACP | cytosol | 1.1.1.100 | NC_012781_1_2787 | -
10-methyl-3-oxo-undecanoyl-ACP:NADP+ oxidoreductase | H+ + NADPH + 10-methyl-3-oxo-undecanoyl-ACP <=> NADP + 10-methyl-3-hydroxy-undecanoyl-ACP | cytosol | 1.1.1.100 | NC_012781_1_2787 | -
12-methyl-3-oxo-tridecanoyl-ACP:NADP+ oxidoreductase | H+ + NADPH + 12-methyl-3-oxo-tridecanoyl-ACP <=> NADP + 12-methyl-3-hydroxy-tridecanoyl-ACP | cytosol | 1.1.1.100 | NC_012781_1_2787 | -
14-methyl-3-oxo-pentadecanoyl-ACP:NADP+ oxidoreductase | H+ + NADPH + 14-methyl-3-oxo-pentadecanoyl-ACP <=> NADP + 14-methyl-3-hydroxy-pentadecanoyl-ACP | cytosol | 1.1.1.100 | NC_012781_1_2787 | -
3-Hydroxyoctodecanoyl-ACP:NADP+ oxidoreductase | H+ + NADPH + 3-Oxooctodecanoyl-ACP <=> NADP + 3-Hydroxyoctodecanoyl-ACP | cytosol | 1.1.1.100 | NC_012781_1_2787 | -
(3R)-3-Hydroxypalmitoyl-[acyl-carrier protein] hydro-lyase | R-3-hydroxypalmitoyl-acyl-carrierprotein- <=> H2O + 2-Hexadecenoyl-[acyl-carrier protein] | cytosol | 4.2.1.59 | - | -
3-oxoacyl-[acyl-carrier-protein] reductase (n-C12:1) | H+ + NADPH + 3-oxo-cis-dodec-5-enoyl-[acyl-carrier protein] <=> NADP + (R)-3-hydroxy-cis-dodec-5-enoyl-[acyl-carrier protein] | cytosol | 1.1.1.100 | NC_012781_1_2787 | -
3-hydroxyacyl-[acyl-carrier-protein] dehydratase (n-C12:1) | (R)-3-hydroxy-cis-dodec-5-enoyl-[acyl-carrier protein] => H2O + trans-3-cis-5-dodecenoyl-[acyl-carrier protein] | cytosol | 4.2.1.59 | - | -
3-oxoacyl-[acyl-carrier-protein] reductase (n-C14:1) | H+ + NADPH + 3-oxo-cis-myristol-7-eoyl-[acyl-carrier protein] <=> NADP + (R)-3-hydroxy-cis-myristol-7-eoyl-[acyl-carrier protein] | cytosol | 1.1.1.100 | NC_012781_1_2787 | -
3-hydroxyacyl-[acyl-carrier-protein] dehydratase (n-C14:1) | (R)-3-hydroxy-cis-myristol-7-eoyl-[acyl-carrier protein] => H2O + trans-3-cis-7-myristoleoyl-[acyl-carrier protein] | cytosol | 4.2.1.59 | - | -
3-oxoacyl-[acyl-carrier-protein] reductase (n-C16:1) | H+ + NADPH + 3-oxo-cis-palm-9-eoyl-[acyl-carrier protein] <=> NADP + (R)-3-hydroxy-cis-palm-9-eoyl-[acyl-carrier protein] | cytosol | 1.1.1.100 | NC_012781_1_2787 | -
3-hydroxyacyl-[acyl-carrier-protein] dehydratase (n-C16:1) | (R)-3-hydroxy-cis-palm-9-eoyl-[acyl-carrier protein] => H2O + trans-3-cis-9-palmitoleoyl-[acyl-carrier protein] | cytosol | 4.2.1.59 | - | -
3-oxoacyl-[acyl-carrier-protein] reductase (n-C18:0) | H+ + NADPH + 3-Oxooctadecanoyl-[acyl-carrier protein] <=> NADP + R-3-Hydroxyoctadecanoyl-acyl-carrierprotein- | cytosol | 1.1.1.100 | NC_012781_1_2787 | -
3-hydroxyacyl-[acyl-carrier-protein] dehydratase (n-C18:0) | R-3-Hydroxyoctadecanoyl-acyl-carrierprotein- => H2O + trans-octadec-2-enoyl-[acyl-carrier protein] | cytosol | 4.2.1.59 | - | -
3-oxoacyl-[acyl-carrier-protein] reductase (n-C18:1) | H+ + NADPH + 3-oxo-cis-vacc-11-enoyl-[acyl-carrier protein] <=> NADP + (R)-3-hydroxy-cis-vacc-11-enoyl-[acyl-carrier protein] | cytosol | 1.1.1.100 | NC_012781_1_2787 | -
3-hydroxyacyl-[acyl-carrier-protein] dehydratase (n-C18:1) | (R)-3-hydroxy-cis-vacc-11-enoyl-[acyl-carrier protein] => H2O + trans-3-cis-11-vacceoyl-[acyl-carrier protein] | cytosol | 4.2.1.59 | - | -

Subsystem: PWY-8427